A KEGG organism pathway
Organism: Colwellia sp. PAMC 20917 (Prokaryotes > Bacteria > other Gammaproteobacteria > Colwellia)
The steps and any description are KEGG's general ones. This genome's genes are matched to them by orthology.

Reaction sequence 1
1) L-Glutamate => L-Glutamyl 5-phosphate. ATP + L-Glutamate <=> ADP + L-Glutamyl 5-phosphate (R00239, EC 2.7.2.11). Catalysed by glutamate 5-kinase: A3Q34_10825, A3Q34_13335.
2) L-Glutamyl 5-phosphate => L-Glutamate 5-semialdehyde. L-Glutamate 5-semialdehyde + Orthophosphate + NADP+ <=> L-Glutamyl 5-phosphate + NADPH + H+ (R03313, EC 1.2.1.41). Catalysed by glutamate-5-semialdehyde dehydrogenase: proA (A3Q34_13325).
3) L-Glutamate 5-semialdehyde <=> (S)-1-Pyrroline-5-carboxylate. L-Glutamate 5-semialdehyde <=> (S)-1-Pyrroline-5-carboxylate + H2O (R03314). Non-enzymatic.
4) (S)-1-Pyrroline-5-carboxylate <=> L-Proline. L-Proline + NADP+ <=> (S)-1-Pyrroline-5-carboxylate + NADPH + H+ (R01251, EC 1.5.1.2). Catalysed by pyrroline-5-carboxylate reductase: A3Q34_04440, A3Q34_13330.

Reaction sequence 2
1) L-Proline => (S)-1-Pyrroline-5-carboxylate. L-Proline + Quinone <=> (S)-1-Pyrroline-5-carboxylate + Hydroquinone (R01253, EC 1.5.5.2). Catalysed by RHH-type transcriptional regulator, proline utilization regulon repressor / proline dehydrogenase / delta 1-pyrroline-5-carboxylate dehydrogenase: putA (A3Q34_13360).
2) (S)-1-Pyrroline-5-carboxylate <=> L-Glutamate 5-semialdehyde. L-Glutamate 5-semialdehyde <=> (S)-1-Pyrroline-5-carboxylate + H2O (R03314). Non-enzymatic.
3) L-Glutamate 5-semialdehyde => L-Glutamate. L-Glutamate 5-semialdehyde + NADP+ + H2O <=> L-Glutamate + NADPH + H+ (R13148, EC 1.2.1.88). Catalysed by RHH-type transcriptional regulator, proline utilization regulon repressor / proline dehydrogenase / delta 1-pyrroline-5-carboxylate dehydrogenase: putA.

Reaction sequence 3 (genes listed for only part of it)
1) L-Arginine => N2-Succinyl-L-arginine. Succinyl-CoA + L-Arginine <=> CoA + N2-Succinyl-L-arginine (R00832, EC 2.3.1.109). Catalysed by arginine N-succinyltransferase: A3Q34_12760.
2) N2-Succinyl-L-arginine => N2-Succinyl-L-ornithine. N2-Succinyl-L-arginine + 2 H2O <=> N2-Succinyl-L-ornithine + CO2 + 2 Ammonia (R04189, EC 3.5.3.23). Catalysed by succinylarginine dihydrolase: A3Q34_07035.
3) N2-Succinyl-L-ornithine => N-Succinyl-L-glutamate 5-semialdehyde. Reaction R04217. No gene is listed for this step.
4) N-Succinyl-L-glutamate 5-semialdehyde => N-Succinyl-L-glutamate. N-Succinyl-L-glutamate 5-semialdehyde + NAD+ + H2O <=> N-Succinyl-L-glutamate + NADH + H+ (R05049, EC 1.2.1.71). Catalysed by succinylglutamic semialdehyde dehydrogenase: astD (A3Q34_12755).
5) N-Succinyl-L-glutamate => L-Glutamate. N-Succinyl-L-glutamate + H2O <=> L-Glutamate + Succinate (R00411, EC 3.5.1.96). Catalysed by succinylglutamate desuccinylase: A3Q34_16105.

Reaction sequence 4 (genes listed for only part of it)
1) L-Arginine => Agmatine. L-Arginine <=> Agmatine + CO2 (R00566, EC 4.1.1.19). Catalysed by arginine decarboxylase: A3Q34_06855.
2) Agmatine => Putrescine. Agmatine + H2O <=> Putrescine + Urea (R01157, EC 3.5.3.11). Catalysed by agmatinase: A3Q34_06860, A3Q34_15505, A3Q34_17085.
3) New starting compound: S-Adenosyl-L-methionine => S-Adenosylmethioninamine. Reaction R00178. No gene is listed for this step.
4) S-Adenosylmethioninamine + Putrescine => Spermidine. S-Adenosylmethioninamine + Putrescine <=> 5'-Methylthioadenosine + Spermidine (R01920, EC 2.5.1.16). Catalysed by spermidine synthase: A3Q34_12100, A3Q34_14070, A3Q34_17095.

Reaction sequence 5 (genes listed for only part of it)
1) Putrescine => N-Acetylputrescine. Reaction R01156. No gene is listed for this step.
2) N-Acetylputrescine => N4-Acetylaminobutanal. N-Acetylputrescine + H2O + Oxygen <=> N4-Acetylaminobutanal + Ammonia + Hydrogen peroxide (R04025, EC 1.4.3.4). Catalysed by monoamine oxidase: A3Q34_17045.
3) N4-Acetylaminobutanal => 4-Acetamidobutanoate. N4-Acetylaminobutanal + NAD+ + H2O <=> 4-Acetamidobutanoate + NADH + H+ (R05050, EC 1.2.1.3). Catalysed by aldehyde dehydrogenase (NAD+): A3Q34_02425, A3Q34_17635.
4) 4-Acetamidobutanoate => 4-Aminobutanoate. Reaction R01987. No gene is listed for this step.

Further reactions
  (S)-1-Pyrroline-5-carboxylate <=> L-Proline. L-Proline + NAD+ <=> (S)-1-Pyrroline-5-carboxylate + NADH + H+ (R01248, EC 1.5.1.2). Catalysed by pyrroline-5-carboxylate reductase: A3Q34_04440, A3Q34_13330.
  4-Guanidinobutanamide => 4-Guanidinobutanoate. 4-Guanidinobutanamide + H2O <=> 4-Guanidinobutanoate + Ammonia (R03180, EC 3.5.1.4). Catalysed by amidase: A3Q34_05220.
  4-Aminobutyraldehyde => 4-Aminobutanoate. 4-Aminobutyraldehyde + NADP+ + H2O <=> 4-Aminobutanoate + NADPH + H+ (R01986, EC 1.2.1.3). Catalysed by aldehyde dehydrogenase (NAD+): A3Q34_02425, A3Q34_17635.
  4-Aminobutyraldehyde => 4-Aminobutanoate. 4-Aminobutyraldehyde + NAD+ + H2O <=> 4-Aminobutanoate + NADH + H+ (R02549, EC 1.2.1.3). Catalysed by aldehyde dehydrogenase (NAD+): A3Q34_02425, A3Q34_17635.
  L-Glutamate 5-semialdehyde => L-Glutamate. L-Glutamate 5-semialdehyde + NAD+ + H2O <=> L-Glutamate + NADH + H+ (R00245, EC 1.2.1.88). Catalysed by RHH-type transcriptional regulator, proline utilization regulon repressor / proline dehydrogenase / delta 1-pyrroline-5-carboxylate dehydrogenase: putA.
  (S)-1-Pyrroline-5-carboxylate => L-Glutamate. (S)-1-Pyrroline-5-carboxylate + NAD+ + 2 H2O <=> L-Glutamate + NADH + H+ (R00707, EC 1.2.1.88). Catalysed by RHH-type transcriptional regulator, proline utilization regulon repressor / proline dehydrogenase / delta 1-pyrroline-5-carboxylate dehydrogenase: putA.
  L-1-Pyrroline-3-hydroxy-5-carboxylate => Hydroxyproline. Hydroxyproline + NAD+ <=> L-1-Pyrroline-3-hydroxy-5-carboxylate + NADH + H+ (R03291, EC 1.5.1.2). Catalysed by pyrroline-5-carboxylate reductase: A3Q34_04440, A3Q34_13330.
  L-1-Pyrroline-3-hydroxy-5-carboxylate => Hydroxyproline. Hydroxyproline + NADP+ <=> L-1-Pyrroline-3-hydroxy-5-carboxylate + NADPH + H+ (R03293, EC 1.5.1.2). Catalysed by pyrroline-5-carboxylate reductase: A3Q34_04440, A3Q34_13330.
  L-4-Hydroxyglutamate semialdehyde => L-erythro-4-Hydroxyglutamate. L-erythro-4-Hydroxyglutamate + NADH + H+ <=> L-4-Hydroxyglutamate semialdehyde + NAD+ + H2O (R05051, EC 1.2.1.88). Catalysed by RHH-type transcriptional regulator, proline utilization regulon repressor / proline dehydrogenase / delta 1-pyrroline-5-carboxylate dehydrogenase: putA.
  L-erythro-4-Hydroxyglutamate => (4R)-4-Hydroxy-2-oxoglutarate. L-erythro-4-Hydroxyglutamate + 2-Oxoglutarate <=> (4R)-4-Hydroxy-2-oxoglutarate + L-Glutamate (R05052, EC 2.6.1.1). Catalysed by aspartate aminotransferase: A3Q34_09910.
  L-1-Pyrroline-3-hydroxy-5-carboxylate => L-erythro-4-Hydroxyglutamate. L-1-Pyrroline-3-hydroxy-5-carboxylate + NAD+ + 2 H2O <=> L-erythro-4-Hydroxyglutamate + NADH + H+ (R04444, EC 1.2.1.88). Catalysed by RHH-type transcriptional regulator, proline utilization regulon repressor / proline dehydrogenase / delta 1-pyrroline-5-carboxylate dehydrogenase: putA.
  L-1-Pyrroline-3-hydroxy-5-carboxylate => L-erythro-4-Hydroxyglutamate. L-1-Pyrroline-3-hydroxy-5-carboxylate + NADP+ + 2 H2O <=> L-erythro-4-Hydroxyglutamate + NADPH + H+ (R04445, EC 1.2.1.88). Catalysed by RHH-type transcriptional regulator, proline utilization regulon repressor / proline dehydrogenase / delta 1-pyrroline-5-carboxylate dehydrogenase: putA.
  Peptide => L-Proline. Peptide + H2O <=> L-Proline + Peptide (R00135, EC 3.4.11.5). Catalysed by proline iminopeptidase: A3Q34_08805, A3Q34_10060.

Name of this pathway: Arginine and proline metabolism - Colwellia sp. PAMC 20917
KEGG pathway coz00330
Class: Metabolism > Amino acid metabolism

Modules complete in this genome
  Proline biosynthesis, glutamate => proline (M00015)
  Proline degradation, proline => glutamate (M00970)
